Degradation of aromatic compounds - Ceratosolen solmsi marchali (fig wasp)
KEGG pathway csol01220
Organism: Ceratosolen solmsi marchali (fig wasp) (Eukaryotes > Animals > Insects > Hymenoptera)
Projected from a reference pathway through KEGG orthologs, so not all of it need apply to this organism.
Class: Pathway map

Microorganisms are known to be capable of degrading diverse chemical substances including man-made chemicals in the environment that are mostly aromatic compounds. This diagram illustrates combination patterns of reaction modules for biodegradation of aromatic compounds, consisting of three main types of ring dihydroxylation modules, followed by meta- or ortho-cleavage modules, together with an optional preprocessing module for converting methyl group to carboxyl group on the aromatic ring.

Reactions:
  epsilon-Caprolactone => 6-Hydroxyhexanoic acid. epsilon-Caprolactone + H2O <=> 6-Hydroxyhexanoic acid (R03751, EC 3.1.1.17). Catalysed by gluconolactonase: 105363405.
  6-Hydroxyhexanoic acid => Adipate semialdehyde. 6-Hydroxyhexanoic acid + NADP+ <=> Adipate semialdehyde + NADPH + H+ (R05231, EC 1.1.1.2). Catalysed by alcohol dehydrogenase (NADP+): 105360869, 105364672, 105364913, 105366761.
  1-Hydroxymethylnaphthalene => 1-Naphthaldehyde. 1-Hydroxymethylnaphthalene + NAD+ <=> 1-Naphthaldehyde + NADH + H+ (R06917, EC 1.1.1.1). Catalysed by S-(hydroxymethyl)glutathione dehydrogenase / alcohol dehydrogenase: Fdh (105366135).
  (2-Naphthyl)methanol => 2-Naphthaldehyde. (2-Naphthyl)methanol + NAD+ <=> 2-Naphthaldehyde + NADH + H+ (R06927, EC 1.1.1.1). Catalysed by S-(hydroxymethyl)glutathione dehydrogenase / alcohol dehydrogenase: Fdh.
